Fatty Acids in Faecalibacterium prausnitzii
Subsystem of Faecalibacterium prausnitzii A2-165 (SysBioChalmers/GEM2CB_model), a genome-scale metabolic model of Faecalibacterium prausnitzii. It holds 64 reactions and 12 genes.

- ATP_C10H16N5O13P3 + Acetyl-CoA_C23H38N7O17P3S + Bicarbonate_CH2O3 => ADP_C10H15N5O10P2 + H+ + Phosphate_H3O4P + Malonyl-CoA_C24H33N7O19P3S in the cytosol. acetyl-CoA carboxylase (EC 6.4.1.2), encoded by FAEPRAA2165_03066 and FAEPRAA2165_03065.
- acyl carrier protein_C11H21N2O7PRS + Malonyl-CoA_C24H33N7O19P3S <=> Coenzyme A_C21H36N7O16P3S + Malonyl-[acyl-carrier protein]_C14H22N2O10PRS in the cytosol. Malonyl-CoA-ACP transacylase (EC 2.3.1.-, 2.3.1.0, 2.3.1.39), encoded by FAEPRAA2165_01395 and FAEPRAA2165_02879 and FAEPRAA2165_03064 and FAEPRAA2165_03070.
- Acetyl-CoA_C23H38N7O17P3S + acyl carrier protein_C11H21N2O7PRS <=> Coenzyme A_C21H36N7O16P3S + Acetyl-ACP_C13H23N2O8PRS in the cytosol. Acetyl-CoA ACP transacylase (EC 2.3.1.-, 2.3.1.179, 2.3.1.180), encoded by FAEPRAA2165_03067.
- H+ + Acetyl-CoA_C23H38N7O17P3S + Malonyl-[acyl-carrier protein]_C14H22N2O10PRS => CO2_CO2 + Coenzyme A_C21H36N7O16P3S + Acetoacetyl-ACP_C15H25N2O9PRS in the cytosol. beta-ketoacyl-ACP synthase (2) (EC 2.3.1.180), encoded by FAEPRAA2165_03072 and FAEPRAA2165_03067.
- H+ + NADPH_C21H30N7O17P3 + Acetoacetyl-ACP_C15H25N2O9PRS <=> NADP+_C21H28N7O17P3 + (3R)-3-Hydroxyacyl-[acyl-carrier protein]_C15H27N2O9PRS in the cytosol. 3-oxoacyl-[acyl-carrier-protein] reductase (n-C4:0) (EC 1.1.1.100), encoded by FAEPRAA2165_00678 and FAEPRAA2165_03071.
- H+ + NADPH_C21H30N7O17P3 + 3-Oxohexanoyl-[acyl-carrier protein]_C17H29N2O9PRS <=> NADP+_C21H28N7O17P3 + (R)-3-Hydroxyhexanoyl-[acyl-carrier protein]_C17H31N2O9PRS in the cytosol. 3-oxoacyl-[acyl-carrier-protein] reductase (n-C6:0) (EC 1.1.1.100, 2.3.1.-, 2.3.1.85), encoded by FAEPRAA2165_00678 and FAEPRAA2165_03071.
- H+ + NADPH_C21H30N7O17P3 + 3-Oxooctanoyl-[acyl-carrier protein]_C19H33N2O9PRS <=> NADP+_C21H28N7O17P3 + (R)-3-Hydroxyoctanoyl-[acyl-carrier protein]_C19H35N2O9PRS in the cytosol. 3-oxoacyl-[acyl-carrier-protein] reductase (n-C8:0) (EC 1.1.1.100, 2.3.1.-, 2.3.1.85), encoded by FAEPRAA2165_00678 and FAEPRAA2165_03071.
- H+ + NADPH_C21H30N7O17P3 + 3-Oxodecanoyl-[acyl-carrier protein]_C21H37N2O9PRS <=> NADP+_C21H28N7O17P3 + (R)-3-Hydroxydecanoyl-[acyl-carrier protein]_C21H39N2O9PRS in the cytosol. 3-oxoacyl-[acyl-carrier-protein] reductase (n-C10:0) (EC 1.1.1.100, 2.3.1.-, 2.3.1.85), encoded by FAEPRAA2165_00678 and FAEPRAA2165_03071.
- H+ + NADPH_C21H30N7O17P3 + 3-Oxododecanoyl-[acyl-carrier protein]_C23H41N2O9PRS <=> NADP+_C21H28N7O17P3 + (R)-3-Hydroxydodecanoyl-[acyl-carrier protein]_C23H43N2O9PRS in the cytosol. 3-oxoacyl-[acyl-carrier-protein] reductase (n-C12:0) (EC 1.1.1.100, 2.3.1.-, 2.3.1.85), encoded by FAEPRAA2165_00678 and FAEPRAA2165_03071.
- H+ + NADPH_C21H30N7O17P3 + 3-Oxotetradecanoyl-[acyl-carrier protein]_C25H45N2O9PRS <=> NADP+_C21H28N7O17P3 + (R)-3-Hydroxytetradecanoyl-[acyl-carrier protein]_C25H47N2O9PRS in the cytosol. 3-oxoacyl-[acyl-carrier-protein] reductase (n-C14:0) (EC 1.1.1.100, 2.3.1.-, 2.3.1.85), encoded by FAEPRAA2165_00678 and FAEPRAA2165_03071.
- H+ + NADPH_C21H30N7O17P3 + 3-Oxohexadecanoyl-[acyl-carrier protein]_C27H49N2O9PRS <=> NADP+_C21H28N7O17P3 + R-3-hydroxypalmitoyl-[acyl-carrier protein]_C27H51N2O9PRS in the cytosol. 3-oxoacyl-[acyl-carrier-protein] reductase (n-C16:0) (EC 1.1.1.100, 2.3.1.-, 2.3.1.85), encoded by FAEPRAA2165_00678 and FAEPRAA2165_03071.
- H+ + NADPH_C21H30N7O17P3 + 3-Oxooctadecanoyl-[acyl-carrier protein]_C29H53N2O9PRS <=> NADP+_C21H28N7O17P3 + (R)-3-Hydroxyoctadecanoyl-[acyl-carrier protein]_C29H55N2O9PRS in the cytosol. 3-oxoacyl-[acyl-carrier-protein] reductase (n-C18:0) (EC 1.1.1.100), encoded by FAEPRAA2165_00678 and FAEPRAA2165_03071.
- (R)-3-Hydroxyoctadecanoyl-[acyl-carrier protein]_C29H55N2O9PRS => H2O_H2O + trans-octadec-2-enoyl-[acyl-carrier protein]_C29H53N2O8PRS in the cytosol. 3-hydroxyacyl-[acyl-carrier-protein] dehydratase (n-C18:0) (EC 2.3.1.-, 4.2.1.-, 4.2.1.61), encoded by FAEPRAA2165_03073.
- H+ + NADPH_C21H30N7O17P3 + trans-octadec-2-enoyl-[acyl-carrier protein]_C29H53N2O8PRS => NADP+_C21H28N7O17P3 + Octadecanoyl-ACP (n-C18:0ACP)_C29H55N2O8PRS in the cytosol. enoyl-[acyl-carrier-protein] reductase (NADPH) (n-C18:0) (EC 1.3.1.10), encoded by FAEPRAA2165_03068.
- H+ + NADH_C21H29N7O14P2 + trans-octadec-2-enoyl-[acyl-carrier protein]_C29H53N2O8PRS => NAD+_C21H27N7O14P2 + Octadecanoyl-ACP (n-C18:0ACP)_C29H55N2O8PRS in the cytosol. enoyl-[acyl-carrier-protein] reductase (NADH) (n-C18:0) (EC 1.3.1.9), encoded by FAEPRAA2165_03068.
- R-3-hydroxypalmitoyl-[acyl-carrier protein]_C27H51N2O9PRS => H2O_H2O + trans-Hexadec-2-enoyl-[acyl-carrier protein]_C27H49N2O8PRS in the cytosol. 3-hydroxyacyl-[acyl-carrier-protein] dehydratase (n-C16:0) (EC 2.3.1.-, 2.3.1.85, 2.3.1.86), encoded by FAEPRAA2165_03073.
- H+ + NADPH_C21H30N7O17P3 + trans-Hexadec-2-enoyl-[acyl-carrier protein]_C27H49N2O8PRS => NADP+_C21H28N7O17P3 + Palmitoyl-ACP (n-C16:0ACP)_C27H51N2O8PRS in the cytosol. enoyl-[acyl-carrier-protein] reductase (NADPH) (n-C16:0) (EC 1.3.1.10), encoded by FAEPRAA2165_03068.
- H+ + Malonyl-[acyl-carrier protein]_C14H22N2O10PRS + Palmitoyl-ACP (n-C16:0ACP)_C27H51N2O8PRS => CO2_CO2 + acyl carrier protein_C11H21N2O7PRS + 3-Oxooctadecanoyl-[acyl-carrier protein]_C29H53N2O9PRS in the cytosol. 3-oxoacyl-[acyl-carrier-protein] synthase (n-C18:0) (EC 2.3.1.41), encoded by FAEPRAA2165_03072.
- H+ + NADH_C21H29N7O14P2 + trans-Hexadec-2-enoyl-[acyl-carrier protein]_C27H49N2O8PRS => NAD+_C21H27N7O14P2 + Palmitoyl-ACP (n-C16:0ACP)_C27H51N2O8PRS in the cytosol. enoyl-[acyl-carrier-protein] reductase (NADH) (n-C16:0) (EC 1.3.1.9), encoded by FAEPRAA2165_03068.
- (R)-3-Hydroxytetradecanoyl-[acyl-carrier protein]_C25H47N2O9PRS => H2O_H2O + trans-Tetradec-2-enoyl-[acyl-carrier protein]_C25H45N2O8PRS in the cytosol. 3-hydroxyacyl-[acyl-carrier-protein] dehydratase (n-C14:0) (EC 2.3.1.-, 2.3.1.85, 2.3.1.86), encoded by FAEPRAA2165_03073.
- H+ + NADPH_C21H30N7O17P3 + trans-Tetradec-2-enoyl-[acyl-carrier protein]_C25H45N2O8PRS => NADP+_C21H28N7O17P3 + Myristoyl-ACP (n-C14:0ACP)_C25H47N2O8PRS in the cytosol. enoyl-[acyl-carrier-protein] reductase (NADPH) (n-C14:0) (EC 2.3.1.86), encoded by FAEPRAA2165_03068.
- H+ + Malonyl-[acyl-carrier protein]_C14H22N2O10PRS + Myristoyl-ACP (n-C14:0ACP)_C25H47N2O8PRS => CO2_CO2 + acyl carrier protein_C11H21N2O7PRS + 3-Oxohexadecanoyl-[acyl-carrier protein]_C27H49N2O9PRS in the cytosol. 3-oxoacyl-[acyl-carrier-protein] synthase (n-C16:0) (EC 2.3.1.86), encoded by FAEPRAA2165_03072.
- H+ + NADH_C21H29N7O14P2 + trans-Tetradec-2-enoyl-[acyl-carrier protein]_C25H45N2O8PRS => NAD+_C21H27N7O14P2 + Myristoyl-ACP (n-C14:0ACP)_C25H47N2O8PRS in the cytosol. enoyl-[acyl-carrier-protein] reductase (NADH) (n-C14:0) (EC 2.3.1.-), encoded by FAEPRAA2165_03068.
- (R)-3-Hydroxydodecanoyl-[acyl-carrier protein]_C23H43N2O9PRS => H2O_H2O + trans-Dodec-2-enoyl-[acyl-carrier protein]_C23H41N2O8PRS in the cytosol. 3-hydroxyacyl-[acyl-carrier-protein] dehydratase (n-C12:0) (EC 2.3.1.-, 2.3.1.85, 2.3.1.86), encoded by FAEPRAA2165_03073.
- H+ + NADPH_C21H30N7O17P3 + trans-Dodec-2-enoyl-[acyl-carrier protein]_C23H41N2O8PRS => NADP+_C21H28N7O17P3 + Dodecanoyl-ACP (n-C12:0ACP)_C23H43N2O8PRS in the cytosol. enoyl-[acyl-carrier-protein] reductase (NADPH) (n-C12:0) (EC 2.3.1.86), encoded by FAEPRAA2165_03068.
- H+ + Malonyl-[acyl-carrier protein]_C14H22N2O10PRS + Dodecanoyl-ACP (n-C12:0ACP)_C23H43N2O8PRS => CO2_CO2 + acyl carrier protein_C11H21N2O7PRS + 3-Oxotetradecanoyl-[acyl-carrier protein]_C25H45N2O9PRS in the cytosol. 3-oxoacyl-[acyl-carrier-protein] synthase (n-C14:0) (EC 2.3.1.86), encoded by FAEPRAA2165_03072.
- H+ + NADH_C21H29N7O14P2 + trans-Dodec-2-enoyl-[acyl-carrier protein]_C23H41N2O8PRS => NAD+_C21H27N7O14P2 + Dodecanoyl-ACP (n-C12:0ACP)_C23H43N2O8PRS in the cytosol. enoyl-[acyl-carrier-protein] reductase (NADH) (n-C12:0) (EC 2.3.1.-), encoded by FAEPRAA2165_03068.
- (R)-3-Hydroxydecanoyl-[acyl-carrier protein]_C21H39N2O9PRS => H2O_H2O + trans-Dec-2-enoyl-[acyl-carrier protein]_C21H37N2O8PRS in the cytosol. 3-hydroxyacyl-[acyl-carrier-protein] dehydratase (n-C10:0) (EC 2.3.1.-, 2.3.1.85, 2.3.1.86), encoded by FAEPRAA2165_03073.
- H+ + NADPH_C21H30N7O17P3 + trans-Dec-2-enoyl-[acyl-carrier protein]_C21H37N2O8PRS => NADP+_C21H28N7O17P3 + Decanoyl-ACP (n-C10:0ACP)_C21H39N2O8PRS in the cytosol. enoyl-[acyl-carrier-protein] reductase (NADPH) (n-C10:0) (EC 2.3.1.86), encoded by FAEPRAA2165_03068.
- H+ + Malonyl-[acyl-carrier protein]_C14H22N2O10PRS + Decanoyl-ACP (n-C10:0ACP)_C21H39N2O8PRS => CO2_CO2 + acyl carrier protein_C11H21N2O7PRS + 3-Oxododecanoyl-[acyl-carrier protein]_C23H41N2O9PRS in the cytosol. 3-oxoacyl-[acyl-carrier-protein] synthase (n-C12:0) (EC 2.3.1.86), encoded by FAEPRAA2165_03072.
- H+ + NADH_C21H29N7O14P2 + trans-Dec-2-enoyl-[acyl-carrier protein]_C21H37N2O8PRS => NAD+_C21H27N7O14P2 + Decanoyl-ACP (n-C10:0ACP)_C21H39N2O8PRS in the cytosol. enoyl-[acyl-carrier-protein] reductase (NADH) (n-C10:0) (EC 2.3.1.-), encoded by FAEPRAA2165_03068.
- trans-Dec-2-enoyl-[acyl-carrier protein]_C21H37N2O8PRS <=> cis-dec-3-enoyl-[acyl-carrier protein] (n-C10:1)_C21H37N2O8PRS in the cytosol. trans-2-decenoyl-ACP isomerase, encoded by FAEPRAA2165_03073.
- H+ + Malonyl-[acyl-carrier protein]_C14H22N2O10PRS + cis-dec-3-enoyl-[acyl-carrier protein] (n-C10:1)_C21H37N2O8PRS => CO2_CO2 + acyl carrier protein_C11H21N2O7PRS + 3-oxo-cis-dodec-5-enoyl-[acyl-carrier protein]_C23H39N2O9PRS in the cytosol. 3-oxoacyl-[acyl-carrier-protein] synthase (n-C12:1) (EC 2.3.1.41), encoded by FAEPRAA2165_03072.
- H+ + NADPH_C21H30N7O17P3 + 3-oxo-cis-dodec-5-enoyl-[acyl-carrier protein]_C23H39N2O9PRS => NADP+_C21H28N7O17P3 + (R)-3-hydroxy-cis-dodec-5-enoyl-[acyl-carrier protein]_C23H41N2O9PRS in the cytosol. 3-oxoacyl-[acyl-carrier-protein] reductase (n-C12:1) (EC 1.1.1.100), encoded by FAEPRAA2165_00678 and FAEPRAA2165_03071.
- (R)-3-hydroxy-cis-dodec-5-enoyl-[acyl-carrier protein]_C23H41N2O9PRS => H2O_H2O + trans-3-cis-5-dodecenoyl-[acyl-carrier protein]_C23H39N2O8PRS in the cytosol. 3-hydroxyacyl-[acyl-carrier-protein] dehydratase (n-C12:1) (EC 4.2.1.61), encoded by FAEPRAA2165_03073.
- H+ + NADPH_C21H30N7O17P3 + trans-3-cis-5-dodecenoyl-[acyl-carrier protein]_C23H39N2O8PRS => NADP+_C21H28N7O17P3 + cis-dodec-5-enoyl-[acyl-carrier protein] (n-C12:1)_C23H41N2O8PRS in the cytosol. enoyl-[acyl-carrier-protein] reductase (NADPH) (n-C12:1) (EC 1.3.1.10), encoded by FAEPRAA2165_03068.
- H+ + Malonyl-[acyl-carrier protein]_C14H22N2O10PRS + cis-dodec-5-enoyl-[acyl-carrier protein] (n-C12:1)_C23H41N2O8PRS => CO2_CO2 + acyl carrier protein_C11H21N2O7PRS + 3-oxo-cis-myristol-7-eoyl-[acyl-carrier protein]_C25H43N2O9PRS in the cytosol. 3-oxoacyl-[acyl-carrier-protein] synthase (n-C14:1) (EC 2.3.1.41), encoded by FAEPRAA2165_03072.
- H+ + NADPH_C21H30N7O17P3 + 3-oxo-cis-myristol-7-eoyl-[acyl-carrier protein]_C25H43N2O9PRS => NADP+_C21H28N7O17P3 + (R)-3-hydroxy-cis-myristol-7-eoyl-[acyl-carrier protein]_C25H45N2O9PRS in the cytosol. 3-oxoacyl-[acyl-carrier-protein] reductase (n-C14:1) (EC 1.1.1.100), encoded by FAEPRAA2165_00678 and FAEPRAA2165_03071.
- (R)-3-hydroxy-cis-myristol-7-eoyl-[acyl-carrier protein]_C25H45N2O9PRS => H2O_H2O + trans-3-cis-7-myristoleoyl-[acyl-carrier protein]_C25H43N2O8PRS in the cytosol. 3-hydroxyacyl-[acyl-carrier-protein] dehydratase (n-C14:1) (EC 4.2.1.61), encoded by FAEPRAA2165_03073.
- H+ + NADPH_C21H30N7O17P3 + trans-3-cis-7-myristoleoyl-[acyl-carrier protein]_C25H43N2O8PRS => NADP+_C21H28N7O17P3 + cis-tetradec-7-enoyl-[acyl-carrier protein] (n-C14:1)_C25H45N2O8PRS in the cytosol. enoyl-[acyl-carrier-protein] reductase (NADPH) (n-C14:1) (EC 1.3.1.10), encoded by FAEPRAA2165_03068.
- H+ + Malonyl-[acyl-carrier protein]_C14H22N2O10PRS + cis-tetradec-7-enoyl-[acyl-carrier protein] (n-C14:1)_C25H45N2O8PRS => CO2_CO2 + acyl carrier protein_C11H21N2O7PRS + 3-oxo-cis-palm-9-eoyl-[acyl-carrier protein]_C27H47N2O9PRS in the cytosol. 3-oxoacyl-[acyl-carrier-protein] synthase (n-C16:1) (EC 2.3.1.41), encoded by FAEPRAA2165_03072.
- H+ + NADPH_C21H30N7O17P3 + 3-oxo-cis-palm-9-eoyl-[acyl-carrier protein]_C27H47N2O9PRS => NADP+_C21H28N7O17P3 + (R)-3-hydroxy-cis-palm-9-eoyl-[acyl-carrier protein]_C27H49N2O9PRS in the cytosol. 3-oxoacyl-[acyl-carrier-protein] reductase (n-C16:1) (EC 1.1.1.100), encoded by FAEPRAA2165_00678 and FAEPRAA2165_03071.
- (R)-3-hydroxy-cis-palm-9-eoyl-[acyl-carrier protein]_C27H49N2O9PRS => H2O_H2O + trans-3-cis-9-palmitoleoyl-[acyl-carrier protein]_C27H47N2O8PRS in the cytosol. 3-hydroxyacyl-[acyl-carrier-protein] dehydratase (n-C16:1) (EC 4.2.1.61), encoded by FAEPRAA2165_03073.
- H+ + NADPH_C21H30N7O17P3 + trans-3-cis-9-palmitoleoyl-[acyl-carrier protein]_C27H47N2O8PRS => NADP+_C21H28N7O17P3 + cis-hexadec-9-enoyl-[acyl-carrier protein] (n-C16:1)_C27H49N2O8PRS in the cytosol. enoyl-[acyl-carrier-protein] reductase (NADPH) (n-C16:1) (EC 1.3.1.10), encoded by FAEPRAA2165_03068.
- H+ + Malonyl-[acyl-carrier protein]_C14H22N2O10PRS + cis-hexadec-9-enoyl-[acyl-carrier protein] (n-C16:1)_C27H49N2O8PRS => CO2_CO2 + acyl carrier protein_C11H21N2O7PRS + 3-oxo-cis-vacc-11-enoyl-[acyl-carrier protein]_C29H51N2O9PRS in the cytosol. 3-oxoacyl-[acyl-carrier-protein] synthase (n-C18:1) (EC 2.3.1.179), encoded by FAEPRAA2165_03072.
- H+ + NADPH_C21H30N7O17P3 + 3-oxo-cis-vacc-11-enoyl-[acyl-carrier protein]_C29H51N2O9PRS => NADP+_C21H28N7O17P3 + (R)-3-hydroxy-cis-vacc-11-enoyl-[acyl-carrier protein]_C29H53N2O9PRS in the cytosol. 3-oxoacyl-[acyl-carrier-protein] reductase (n-C18:1) (EC 1.1.1.100), encoded by FAEPRAA2165_00678 and FAEPRAA2165_03071.
- (R)-3-hydroxy-cis-vacc-11-enoyl-[acyl-carrier protein]_C29H53N2O9PRS => H2O_H2O + trans-3-cis-11-vacceoyl-[acyl-carrier protein]_C29H51N2O8PRS in the cytosol. 3-hydroxyacyl-[acyl-carrier-protein] dehydratase (n-C18:1) (EC 4.2.1.61), encoded by FAEPRAA2165_03073.
- H+ + NADPH_C21H30N7O17P3 + trans-3-cis-11-vacceoyl-[acyl-carrier protein]_C29H51N2O8PRS => NADP+_C21H28N7O17P3 + cis-octadec-11-enoyl-[acyl-carrier protein] (n-C18:1)_C29H53N2O8PRS in the cytosol. enoyl-[acyl-carrier-protein] reductase (NADPH) (n-C18:1) (EC 1.3.1.10), encoded by FAEPRAA2165_03068.
- H+ + NADH_C21H29N7O14P2 + trans-3-cis-11-vacceoyl-[acyl-carrier protein]_C29H51N2O8PRS => NAD+_C21H27N7O14P2 + cis-octadec-11-enoyl-[acyl-carrier protein] (n-C18:1)_C29H53N2O8PRS in the cytosol. enoyl-[acyl-carrier-protein] reductase (NADH) (n-C18:1) (EC 1.3.1.9), encoded by FAEPRAA2165_03068.
- H+ + NADH_C21H29N7O14P2 + trans-3-cis-9-palmitoleoyl-[acyl-carrier protein]_C27H47N2O8PRS => NAD+_C21H27N7O14P2 + cis-hexadec-9-enoyl-[acyl-carrier protein] (n-C16:1)_C27H49N2O8PRS in the cytosol. enoyl-[acyl-carrier-protein] reductase (NADH) (n-C16:1) (EC 1.3.1.9), encoded by FAEPRAA2165_03068.
- H+ + NADH_C21H29N7O14P2 + trans-3-cis-7-myristoleoyl-[acyl-carrier protein]_C25H43N2O8PRS => NAD+_C21H27N7O14P2 + cis-tetradec-7-enoyl-[acyl-carrier protein] (n-C14:1)_C25H45N2O8PRS in the cytosol. enoyl-[acyl-carrier-protein] reductase (NADH) (n-C14:1) (EC 1.3.1.9), encoded by FAEPRAA2165_03068.
- H+ + NADH_C21H29N7O14P2 + trans-3-cis-5-dodecenoyl-[acyl-carrier protein]_C23H39N2O8PRS => NAD+_C21H27N7O14P2 + cis-dodec-5-enoyl-[acyl-carrier protein] (n-C12:1)_C23H41N2O8PRS in the cytosol. enoyl-[acyl-carrier-protein] reductase (NADH) (n-C12:1) (EC 1.3.1.9), encoded by FAEPRAA2165_03068.
- (R)-3-Hydroxyoctanoyl-[acyl-carrier protein]_C19H35N2O9PRS => H2O_H2O + trans-Oct-2-enoyl-[acyl-carrier protein]_C19H33N2O8PRS in the cytosol. 3-hydroxyacyl-[acyl-carrier-protein] dehydratase (n-C8:0) (EC 2.3.1.-, 2.3.1.85, 2.3.1.86), encoded by FAEPRAA2165_03073.
- H+ + NADPH_C21H30N7O17P3 + trans-Oct-2-enoyl-[acyl-carrier protein]_C19H33N2O8PRS => NADP+_C21H28N7O17P3 + Octanoyl-ACP (n-C8:0ACP)_C19H35N2O8PRS in the cytosol. enoyl-[acyl-carrier-protein] reductase (NADPH) (n-C8:0) (EC 2.3.1.86), encoded by FAEPRAA2165_03068.
- H+ + Malonyl-[acyl-carrier protein]_C14H22N2O10PRS + Octanoyl-ACP (n-C8:0ACP)_C19H35N2O8PRS => CO2_CO2 + acyl carrier protein_C11H21N2O7PRS + 3-Oxodecanoyl-[acyl-carrier protein]_C21H37N2O9PRS in the cytosol. 3-oxoacyl-[acyl-carrier-protein] synthase (n-C10:0) (EC 2.3.1.86), encoded by FAEPRAA2165_03072.
- H+ + NADH_C21H29N7O14P2 + trans-Oct-2-enoyl-[acyl-carrier protein]_C19H33N2O8PRS => NAD+_C21H27N7O14P2 + Octanoyl-ACP (n-C8:0ACP)_C19H35N2O8PRS in the cytosol. enoyl-[acyl-carrier-protein] reductase (NADH) (n-C8:0) (EC 2.3.1.-), encoded by FAEPRAA2165_03068.
- (R)-3-Hydroxyhexanoyl-[acyl-carrier protein]_C17H31N2O9PRS => H2O_H2O + trans-Hex-2-enoyl-[acyl-carrier protein]_C17H29N2O8PRS in the cytosol. 3-hydroxyacyl-[acyl-carrier-protein] dehydratase (n-C6:0) (EC 2.3.1.-, 2.3.1.85, 2.3.1.86), encoded by FAEPRAA2165_03073.
- H+ + NADPH_C21H30N7O17P3 + trans-Hex-2-enoyl-[acyl-carrier protein]_C17H29N2O8PRS => NADP+_C21H28N7O17P3 + Hexanoyl-ACP (n-C6:0ACP)_C17H31N2O8PRS in the cytosol. enoyl-[acyl-carrier-protein] reductase (NADPH) (n-C6:0) (EC 2.3.1.86), encoded by FAEPRAA2165_03068.
- H+ + Malonyl-[acyl-carrier protein]_C14H22N2O10PRS + Hexanoyl-ACP (n-C6:0ACP)_C17H31N2O8PRS => CO2_CO2 + acyl carrier protein_C11H21N2O7PRS + 3-Oxooctanoyl-[acyl-carrier protein]_C19H33N2O9PRS in the cytosol. 3-oxoacyl-[acyl-carrier-protein] synthase (n-C8:0) (EC 2.3.1.86), encoded by FAEPRAA2165_03072.
- H+ + NADH_C21H29N7O14P2 + trans-Hex-2-enoyl-[acyl-carrier protein]_C17H29N2O8PRS => NAD+_C21H27N7O14P2 + Hexanoyl-ACP (n-C6:0ACP)_C17H31N2O8PRS in the cytosol. enoyl-[acyl-carrier-protein] reductase (NADH) (n-C6:0) (EC 2.3.1.-), encoded by FAEPRAA2165_03068.
- (3R)-3-Hydroxyacyl-[acyl-carrier protein]_C15H27N2O9PRS => H2O_H2O + But-2-enoyl-[acyl-carrier protein]_C15H25N2O8PRS in the cytosol. 3-hydroxyacyl-[acyl-carrier-protein] dehydratase (n-C4:0) (EC 4.2.1.58), encoded by FAEPRAA2165_03073.
- H+ + NADPH_C21H30N7O17P3 + But-2-enoyl-[acyl-carrier protein]_C15H25N2O8PRS => NADP+_C21H28N7O17P3 + Butyryl-ACP (n-C4:0ACP)_C15H27N2O8PRS in the cytosol. enoyl-[acyl-carrier-protein] reductase (NADPH) (n-C4:0) (EC 2.3.1.86), encoded by FAEPRAA2165_03068.
- H+ + Malonyl-[acyl-carrier protein]_C14H22N2O10PRS + Butyryl-ACP (n-C4:0ACP)_C15H27N2O8PRS => CO2_CO2 + acyl carrier protein_C11H21N2O7PRS + 3-Oxohexanoyl-[acyl-carrier protein]_C17H29N2O9PRS in the cytosol. 3-oxoacyl-[acyl-carrier-protein] synthase (n-C6:0) (EC 2.3.1.86), encoded by FAEPRAA2165_03072.
- H+ + NADH_C21H29N7O14P2 + But-2-enoyl-[acyl-carrier protein]_C15H25N2O8PRS => NAD+_C21H27N7O14P2 + Butyryl-ACP (n-C4:0ACP)_C15H27N2O8PRS in the cytosol. enoyl-[acyl-carrier-protein] reductase (NADH) (n-C4:0) (EC 2.3.1.-), encoded by FAEPRAA2165_03068.

Genes: FAEPRAA2165_03067, FAEPRAA2165_03066, FAEPRAA2165_03065, FAEPRAA2165_01395, FAEPRAA2165_02879, FAEPRAA2165_03064, FAEPRAA2165_03070, FAEPRAA2165_03072, FAEPRAA2165_00678, FAEPRAA2165_03071, FAEPRAA2165_03073, FAEPRAA2165_03068